JB_bin_30_pep (JianfengLiu1/Biohydrogen_GEMs_iMeta): Pentose phosphate pathway
Organism: an organism or community that the file does not name
12 reactions and 11 genes.
The model file names no subsystems; reactions are grouped by the subsystem or pathway that their identifiers have in BiGG, VMH, KEGG or MetaCyc, so a group may be only a fragment of its pathway.

1. 2-dehydro-3-deoxy-phosphogluconate aldolase, EC 4.1.2.14, 4.1.2.55
   2-Dehydro-3-deoxy-D-gluconate 6-phosphate -> Glyceraldehyde 3-phosphate + Pyruvate  (cytosol)
   Genes: JB_bin_30_GM001535

2. Transketolase, EC 2.2.1.1
   Alpha-D-Ribose 5-phosphate + D-Xylulose 5-phosphate <-> Glyceraldehyde 3-phosphate + Sedoheptulose 7-phosphate  (cytosol)

3. Phosphofructokinase (s7p), EC 2.7.1.11
   ATP + Sedoheptulose 7-phosphate -> ADP + H+ + Sedoheptulose 1,7-bisphosphate  (cytosol)
   Genes: JB_bin_30_GM000427 or JB_bin_30_GM001061

4. Sedoheptulose 1,7-bisphosphate D-glyceraldehyde-3-phosphate-lyase, EC 4.1.2.13
   Sedoheptulose 1,7-bisphosphate <-> Dihydroxyacetone phosphate + D-Erythrose 4-phosphate  (cytosol)
   Genes: JB_bin_30_GM000040

5. Sedoheptulose-bisphosphatase, EC 3.1.3.11, 3.1.3.37
   H2O + Sedoheptulose 1,7-bisphosphate -> Phosphate + Sedoheptulose 7-phosphate  (cytosol)

6. Glucose 6-phosphate dehydrogenase, EC 1.1.1.363, 1.1.1.49
   D-Glucose 6-phosphate + Nicotinamide adenine dinucleotide phosphate <-> 6-phospho-D-glucono-1,5-lactone + H+ + Nicotinamide adenine dinucleotide phosphate - reduced  (cytosol)
   Genes: JB_bin_30_GM000636

7. 6-phosphogluconolactonase, EC 3.1.1.31
   6-phospho-D-glucono-1,5-lactone + H2O -> 6-Phospho-D-gluconate + H+  (cytosol)
   Genes: JB_bin_30_GM000637 or JB_bin_30_GM000789

8. Phosphogluconate dehydrogenase, EC 1.1.1.351, 1.1.1.44
   6-Phospho-D-gluconate + Nicotinamide adenine dinucleotide phosphate -> CO2 + Nicotinamide adenine dinucleotide phosphate - reduced + D-Ribulose 5-phosphate  (cytosol)
   Genes: JB_bin_30_GM001531

9. Ribulose 5-phosphate 3-epimerase, EC 5.1.3.1
   D-Ribulose 5-phosphate <-> D-Xylulose 5-phosphate  (cytosol)
   Genes: JB_bin_30_GM000250

10. Ribose-5-phosphate isomerase, EC 5.3.1.6
   Alpha-D-Ribose 5-phosphate <-> D-Ribulose 5-phosphate  (cytosol)
   Genes: JB_bin_30_GM001768

11. Glucose 6 phosphate isomerase, EC 5.1.3.15, 5.3.1.9
   D-Glucose 6-phosphate <-> Beta D glucose 6 phosphate  (cytosol)
   Genes: JB_bin_30_GM001172

12. Beta-D-Glucose-6-phosphate NADP+ 1-oxoreductase, EC 1.1.1.363, 1.1.1.49
   Beta D glucose 6 phosphate + Nicotinamide adenine dinucleotide phosphate -> 6-phospho-D-glucono-1,5-lactone + H+ + Nicotinamide adenine dinucleotide phosphate - reduced  (cytosol)
   Genes: JB_bin_30_GM000636